Pathway: Lipopolysaccharide biosynthesis - Marinobacter sp. MMG032
KEGG pathway mamm00540
Organism: Marinobacter sp. MMG032 (Prokaryotes > Bacteria > other Gammaproteobacteria > Marinobacter)
Derived from the reference map by orthology, which does not show that the pathway is active here.
Only part of this genome's gene assignments is listed here.
Class: Metabolism > Glycan biosynthesis and metabolism

## KDO2-lipid A biosynthesis, Raetz pathway, LpxL-LpxM type (module M00060, partly present)
(1) UDP-N-acetyl-alpha-D-glucosamine => UDP-3-O-(3-hydroxytetradecanoyl)-N-acetylglucosamine. (3R)-3-Hydroxytetradecanoyl-[acyl-carrier protein] + UDP-N-acetyl-alpha-D-glucosamine <=> Acyl-carrier protein + UDP-3-O-(3-hydroxytetradecanoyl)-N-acetylglucosamine (R04567, EC 2.3.1.129). Catalysed by UDP-N-acetylglucosamine acyltransferase: lpxA (ABNF92_03930).
(2) UDP-3-O-(3-hydroxytetradecanoyl)-N-acetylglucosamine => UDP-3-O-(3-hydroxytetradecanoyl)-D-glucosamine. UDP-3-O-(3-hydroxytetradecanoyl)-N-acetylglucosamine + H2O <=> UDP-3-O-(3-hydroxytetradecanoyl)-D-glucosamine + Acetate (R04587, EC 3.5.1.108). Catalysed by UDP-3-O-[3-hydroxymyristoyl] N-acetylglucosamine deacetylase: lpxC (ABNF92_06425).
(3) UDP-3-O-(3-hydroxytetradecanoyl)-D-glucosamine => UDP-2,3-bis(3-hydroxytetradecanoyl)glucosamine. UDP-3-O-(3-hydroxytetradecanoyl)-D-glucosamine + (3R)-3-Hydroxytetradecanoyl-[acyl-carrier protein] <=> UDP-2,3-bis(3-hydroxytetradecanoyl)glucosamine + Acyl-carrier protein (R04550, EC 2.3.1.191). Catalysed by UDP-3-O-[3-hydroxymyristoyl] glucosamine N-acyltransferase: lpxD (ABNF92_03940).
(4) UDP-2,3-bis(3-hydroxytetradecanoyl)glucosamine => Lipid X. Reaction R04549.
(5) UDP-2,3-bis(3-hydroxytetradecanoyl)glucosamine + Lipid X => Lipid A disaccharide. UDP-2,3-bis(3-hydroxytetradecanoyl)glucosamine + Lipid X <=> UDP + Lipid A disaccharide (R04606, EC 2.4.1.182). Catalysed by lipid-A-disaccharide synthase: lpxB (ABNF92_03925).
(6) Lipid A disaccharide => 2,3,2'3'-Tetrakis(3-hydroxytetradecanoyl)-D-glucosaminyl-1,6-beta-D-glucosamine 1,4'-bisphosphate. ATP + Lipid A disaccharide <=> ADP + 2,3,2'3'-Tetrakis(3-hydroxytetradecanoyl)-D-glucosaminyl-1,6-beta-D-glucosamine 1,4'-bisphosphate (R04657, EC 2.7.1.130). Catalysed by tetraacyldisaccharide 4'-kinase: lpxK (ABNF92_18975).
(7) 2,3,2'3'-Tetrakis(3-hydroxytetradecanoyl)-D-glucosaminyl-1,6-beta-D-glucosamine 1,4'-bisphosphate => 3-Deoxy-D-manno-octulosonyl-lipid IV(A). 2,3,2'3'-Tetrakis(3-hydroxytetradecanoyl)-D-glucosaminyl-1,6-beta-D-glucosamine 1,4'-bisphosphate + CMP-3-deoxy-D-manno-octulosonate <=> 3-Deoxy-D-manno-octulosonyl-lipid IV(A) + CMP (R04658, EC 2.4.99.12). Catalysed by 3-deoxy-D-manno-octulosonic-acid transferase: waaA (ABNF92_07015).
(8) 3-Deoxy-D-manno-octulosonyl-lipid IV(A) => KDO2-lipid IVA. 3-Deoxy-D-manno-octulosonyl-lipid IV(A) + CMP-3-deoxy-D-manno-octulosonate <=> KDO2-lipid IVA + CMP (R05074, EC 2.4.99.13). Catalysed by 3-deoxy-D-manno-octulosonic-acid transferase: waaA.
(9) KDO2-lipid IVA => Lauroyl-KDO2-lipid IV(A). Reaction R05146.
(10) Lauroyl-KDO2-lipid IV(A) => KDO2-lipid A. Reaction R05075.

## Further reactions
3-Deoxy-D-manno-octulosonyl-lipid IV(A) + CMP-3-deoxy-D-manno-octulosonate <=> Di[3-deoxy-D-manno-octulosonyl]-lipid IV(A) + CMP (R06285, EC 2.4.99.13). Catalysed by 3-deoxy-D-manno-octulosonic-acid transferase: waaA.
